One subsystem of BackhedF 2015 SID1 4M bin 20 (danielan49378-dotcom/spatial-dfba-microbiome), a genome-scale metabolic model of an organism or community that the file does not name: 4 reactions and 5 genes.
The model file names no subsystems; reactions are grouped by the subsystem or pathway that their identifiers have in BiGG, VMH, KEGG or MetaCyc, so a group may be only a fragment of its pathway.

reaction | equation | compartment | EC | gene rule | PMID
Raffinose galactohydrolase | H2O + Raffinose → D-Galactose + Sucrose | cytosol | 3.2.1, 3.2.1.22 | BackhedF_2015__SID1_4M__bin.20.fa.RAST.CDS.864 or BackhedF_2015__SID1_4M__bin.20.fa.RAST.CDS.1088 | -
Galactokinase | ATP-energy + D-Galactose → ADP + D-galactopyranose 1-phosphate + H+ | cytosol | - | BackhedF_2015__SID1_4M__bin.20.fa.RAST.CDS.527 | -
Galactose-1-Phosphate Uridylyltransferase | D-galactopyranose 1-phosphate + H+ + UTP ⇌ Diphosphate + UDP-D-galactose(2-) | cytosol | 2.7.7.10, 2.7.7.64 | BackhedF_2015__SID1_4M__bin.20.fa.RAST.CDS.528 | -
UTP-Glucose-1-Phosphate Uridylyltransferase | D-Glucose 1-phosphate + H+ + UTP ⇌ Diphosphate + UDPglucose | cytosol | - | BackhedF_2015__SID1_4M__bin.20.fa.RAST.CDS.1182 | -

Genes: BackhedF_2015__SID1_4M__bin.20.fa.RAST.CDS.864, BackhedF_2015__SID1_4M__bin.20.fa.RAST.CDS.1088, BackhedF_2015__SID1_4M__bin.20.fa.RAST.CDS.1182, BackhedF_2015__SID1_4M__bin.20.fa.RAST.CDS.527, BackhedF_2015__SID1_4M__bin.20.fa.RAST.CDS.528

Subsystem: Galactose metabolism